One subsystem of AGORA2 Staphylococcus aureus subsp aureus 21343, a genome-scale metabolic model of Staphylococcus aureus subsp aureus 21343, version 2.01: 191 reactions and 152 genes (part 2 of 2).

89. Glycyl-L-proline transport via ABC system
   ATP [cytosol] + Glycylproline [extracellular space] + Water [cytosol] => ADP [cytosol] + Glycylproline [cytosol] + proton [cytosol] + hydrogenphosphate [cytosol]
   Genes: (SA21343_RS06820 or SA21343_RS06800) or SA21343_RS06830 or (SA21343_RS06805 or SA21343_RS06825) or SA21343_RS15790 or (SA21343_RS13535 or SA21343_RS06815 or SA21343_RS06810)
   MetaNetX MNXR27780

90. Glycyl-L-tyrosine transport via ABC system
   ATP [cytosol] + Glycyl-L-tyrosine [extracellular space] + Water [cytosol] => ADP [cytosol] + Glycyl-L-tyrosine [cytosol] + proton [cytosol] + hydrogenphosphate [cytosol]
   Genes: (SA21343_RS06820 or SA21343_RS06800) or SA21343_RS06830 or (SA21343_RS06825 or SA21343_RS06805) or SA21343_RS15790 or (SA21343_RS06815 or SA21343_RS06810 or SA21343_RS13535)
   MetaNetX MNXR29611

91. Glycine Reversible Transport via Proton Symport
   Glycine [extracellular space] + proton [extracellular space] <=> Glycine [cytosol] + proton [cytosol]
   Genes: 904773.3.2278_7.peg or 904773.3.779_7.peg
   MetaNetX MNXR100368

92. H2O Transport via Diffusion
   Water [extracellular space] <=> Water [cytosol]
   MetaNetX MNXR98641

93. h2s transport (diffusion)
   Hydrogen sulfide [extracellular space] <=> Hydrogen sulfide [cytosol]
   MetaNetX MNXR31666

94. Heme transport via ABC system, EC 3.6.3.41
   ATP [cytosol] + Water [cytosol] + Protoheme [extracellular space] => ADP [cytosol] + proton [cytosol] + Protoheme [cytosol] + hydrogenphosphate [cytosol]
   Genes: SA21343_RS11635 and (SA21343_RS12130 or SA21343_RS06595 or SA21343_RS11640) and SA21343_RS11630
   MetaNetX MNXR76153

95. Mercury (Hg+2) ABC transporter
   ATP [cytosol] + Water [cytosol] + Hg2+ [cytosol] => ADP [cytosol] + proton [cytosol] + Hg2+ [extracellular space] + hydrogenphosphate [cytosol]
   Genes: SA21343_RS07035
   MetaNetX MNXR2956

96. Transport of L-Histidine by Y+ Transporter
   L-histidine [cytosol] <=> L-histidine [extracellular space]
   Genes: 904773.3.1246_16.peg

97. Hydroxymethylpyrimidine transport via ABC
   4-Amino-5-hydroxymethyl-2-methylpyrimidine [extracellular space] + ATP [cytosol] + Water [cytosol] => 4-Amino-5-hydroxymethyl-2-methylpyrimidine [cytosol] + ADP [cytosol] + proton [cytosol] + hydrogenphosphate [cytosol]
   Genes: 904773.3.434_29.peg or 904773.3.435_28.peg

98. L-isoleucine reversible transport via proton symport
   proton [extracellular space] + L-isoleucine [extracellular space] <=> proton [cytosol] + L-isoleucine [cytosol]
   Genes: SA21343_RS13135 or SA21343_RS13760 or SA21343_RS16100
   MetaNetX MNXR3095

99. Transport of L-Isoleucine  via Sodium Symport
   L-isoleucine [extracellular space] + Sodium [extracellular space] => L-isoleucine [cytosol] + Sodium [cytosol]
   Genes: 904773.3.1773_27.peg or 904773.3.1900_27.peg or 904773.3.2371_27.peg
   MetaNetX MNXR100823

100. Inosine Transport in via Proton Symport, Reversible
   proton [extracellular space] + Inosine [extracellular space] <=> proton [cytosol] + Inosine [cytosol]
   Genes: SA21343_RS10895
   MetaNetX MNXR100850

101. Lactose transport via PEP:Pyr PTS, EC 2.8.3.1
   Lactose [extracellular space] + Phosphoenolpyruvate [cytosol] => Lactose 6-phosphate [cytosol] + Pyruvate [cytosol]
   Genes: SA21343_RS11705 or SA21343_RS11710 or SA21343_RS11705
   MetaNetX MNXR3198

102. L-leucine reversible transport via proton symport
   proton [extracellular space] + L-leucine [extracellular space] <=> proton [cytosol] + L-leucine [cytosol]
   Genes: SA21343_RS13135 or SA21343_RS13760 or SA21343_RS16100
   MetaNetX MNXR3223

103. Transport of L-Leucine via Sodium Symport
   L-leucine [extracellular space] + Sodium [extracellular space] => L-leucine [cytosol] + Sodium [cytosol]
   Genes: 904773.3.1773_27.peg or 904773.3.1900_27.peg or 904773.3.2371_27.peg
   MetaNetX MNXR101056

104. L-lysine transport out via proton antiport (cytoplasm to extracellular)
   proton [extracellular space] + L-lysine [cytosol] => proton [cytosol] + L-lysine [extracellular space]
   Genes: SA21343_RS08760

105. L-Lactate Reversible Transport via Proton Symport
   proton [extracellular space] + L-lactate [extracellular space] <=> proton [cytosol] + L-lactate [cytosol]
   Genes: SA21343_RS15300 or SA21343_RS12155
   MetaNetX MNXR101277

106. na1[c]/malate symporter
   L-malate [extracellular space] + Sodium [extracellular space] <=> L-malate [cytosol] + Sodium [cytosol]
   Genes: SA21343_RS07705
   MetaNetX MNXR27594

107. L-malate reversible transport via proton symport
   proton [extracellular space] + L-malate [extracellular space] <=> proton [cytosol] + L-malate [cytosol]
   Genes: SA21343_RS07705
   MetaNetX MNXR3409

108. maltohexaose transport via ABC system
   ATP [cytosol] + Water [cytosol] + Maltohexaose [extracellular space] => ADP [cytosol] + proton [cytosol] + Maltohexaose [cytosol] + hydrogenphosphate [cytosol]
   Genes: SA21343_RS13645 or SA21343_RS13640 or SA21343_RS13655 or SA21343_RS13650
   MetaNetX MNXR55687

109. Maltotriose transport via ABC system, EC 3.6.3
   ATP [cytosol] + Water [cytosol] + maltotriose [extracellular space] => ADP [cytosol] + proton [cytosol] + maltotriose [cytosol] + hydrogenphosphate [cytosol]
   Genes: SA21343_RS13655 and SA21343_RS13650 and SA21343_RS13645 and SA21343_RS13640
   MetaNetX MNXR55689

110. maltose transport via ABC system, EC 3.6.3.19
   ATP [cytosol] + Water [cytosol] + Maltose [extracellular space] => ADP [cytosol] + proton [cytosol] + Maltose [cytosol] + hydrogenphosphate [cytosol]
   Genes: SA21343_RS13655 or SA21343_RS13655 or (SA21343_RS13640 and SA21343_RS13645 and SA21343_RS13650)
   MetaNetX MNXR3403

111. maltose transport via PEP:Pyr PTS
   Maltose [extracellular space] + Phosphoenolpyruvate [cytosol] => Maltose 6-phosphate [cytosol] + Pyruvate [cytosol]
   Genes: unknown gene and SA21343_RS13510 and SA21343_RS06370 and SA21343_RS13510
   MetaNetX MNXR3404

112. Mannose-6-phosphate transport via phosphate antiport
   D-Mannose 6-phosphate [extracellular space] + 2 hydrogenphosphate [cytosol] => D-Mannose 6-phosphate [cytosol] + 2 hydrogenphosphate [extracellular space]
   Genes: SA21343_RS13615
   MetaNetX MNXR3419

113. mannose transport via ABC transporter
   ATP [cytosol] + Water [cytosol] + D-Mannose [extracellular space] => ADP [cytosol] + proton [cytosol] + D-Mannose [cytosol] + hydrogenphosphate [cytosol]

114. D-mannose transport via PEP:Pyr PTS
   D-Mannose [extracellular space] + Phosphoenolpyruvate [cytosol] => D-Mannose 6-phosphate [cytosol] + Pyruvate [cytosol]
   Genes: SA21343_RS07445 and SA21343_RS07445 and unknown gene and SA21343_RS07445 and SA21343_RS06370
   MetaNetX MNXR3429

115. L-methionyl-L-alanine transport via ABC system
   ATP [cytosol] + Water [cytosol] + L-methionyl-L-alanine [extracellular space] => ADP [cytosol] + proton [cytosol] + L-methionyl-L-alanine [cytosol] + hydrogenphosphate [cytosol]
   Genes: (SA21343_RS06800 or SA21343_RS06820) or SA21343_RS06830 or (SA21343_RS06805 or SA21343_RS06825) or SA21343_RS15790 or (SA21343_RS13535 or SA21343_RS06815 or SA21343_RS06810)
   MetaNetX MNXR79907

116. D-methionine transport via ABC system
   ATP [cytosol] + Water [cytosol] + D-Methionine [extracellular space] => ADP [cytosol] + proton [cytosol] + D-Methionine [cytosol] + hydrogenphosphate [cytosol]
   Genes: unknown gene and (SA21343_RS08695 or SA21343_RS04780) and (SA21343_RS08690 or SA21343_RS04775)
   MetaNetX MNXR3489

117. L-methionine S-oxide transport via ABC system
   ATP [cytosol] + Water [cytosol] + L-Methionine Sulfoxide [extracellular space] => ADP [cytosol] + proton [cytosol] + L-Methionine Sulfoxide [cytosol] + hydrogenphosphate [cytosol]
   Genes: unknown gene and (SA21343_RS04780 or SA21343_RS08695) and (SA21343_RS04775 or SA21343_RS08690)
   MetaNetX MNXR3496

118. L-methionine R-oxide transport via ABC system
   ATP [cytosol] + Water [cytosol] + L-methionine-R-sulfoxide [extracellular space] => ADP [cytosol] + proton [cytosol] + L-methionine-R-sulfoxide [cytosol] + hydrogenphosphate [cytosol]
   Genes: (SA21343_RS04775 or SA21343_RS08690) and (SA21343_RS08695 or SA21343_RS04780) and unknown gene
   MetaNetX MNXR27805

119. L-methionine transport via ABC system
   ATP [cytosol] + Water [cytosol] + L-methionine [extracellular space] => ADP [cytosol] + proton [cytosol] + L-methionine [cytosol] + hydrogenphosphate [cytosol]
   Genes: 904773.3.100_23.peg or 904773.3.476_23.peg or 904773.3.692_28.peg or 904773.3.693_27.peg or 904773.3.694_26.peg or 904773.3.903_25.peg or 904773.3.905_23.peg or 904773.3.98_25.peg or 904773.3.99_24.peg
   MetaNetX MNXR3503

120. L-methionine reversible transport via proton symport
   proton [extracellular space] + L-methionine [extracellular space] <=> proton [cytosol] + L-methionine [cytosol]
   Genes: 904773.3.1256.peg

121. Menaquinone Secretion/ Uptake (Menaquinone 8)
   Menaquinone 8 [cytosol] <=> Menaquinone 8 [extracellular space]

122. mannitol transport via PEP:Pyr PTS
   D-Mannitol [extracellular space] + Phosphoenolpyruvate [cytosol] => D-Mannitol 1-phosphate [cytosol] + Pyruvate [cytosol]
   Genes: SA21343_RS10205 and SA21343_RS10195 and unknown gene and SA21343_RS06370 and SA21343_RS10195
   MetaNetX MNXR38088

123. manganese transport via ABC system, EC 3.6.3.35
   ATP [cytosol] + Water [cytosol] + Mn2+ [extracellular space] => ADP [cytosol] + proton [cytosol] + Mn2+ [cytosol] + hydrogenphosphate [cytosol]
   Genes: SA21343_RS17450 and SA21343_RS17455 and SA21343_RS17445 and unknown gene
   MetaNetX MNXR19986

124. manganese transport in via proton symport
   proton [extracellular space] + Mn2+ [extracellular space] => proton [cytosol] + Mn2+ [cytosol]
   Genes: SA21343_RS06265
   MetaNetX MNXR69476

125. Menaquinone 7 secretion
   Menaquinone 7 [cytosol] => Menaquinone 7 [extracellular space]

126. Nicotinic acid transport by proton symport reversible
   proton [cytosol] + Nicotinate [cytosol] <=> proton [extracellular space] + Nicotinate [extracellular space]

127. sodium transport out via proton antiport
   proton [extracellular space] + Sodium [cytosol] => proton [cytosol] + Sodium [extracellular space]
   Genes: (SA21343_RS17460 or SA21343_RS15655 or SA21343_RS06725) or (SA21343_RS10455 and (SA21343_RS17460 or SA21343_RS06725 or SA21343_RS15655))

128. Nicotinamide transport by proton symport reversible
   proton [cytosol] + Nicotinamide [cytosol] <=> proton [extracellular space] + Nicotinamide [extracellular space]
   MetaNetX MNXR29121

129. Transport of Ammonium ion, EC 3.2.1.18
   Ammonium [extracellular space] <=> Ammonium [cytosol]
   MetaNetX MNXR82602

130. nitrate transport in via proton symport
   proton [extracellular space] + Nitrate [extracellular space] => proton [cytosol] + Nitrate [cytosol]
   Genes: SA21343_RS15405
   MetaNetX MNXR3846

131. nitrate transport in via nitrite antiport
   Nitrite [cytosol] + Nitrate [extracellular space] => Nitrite [extracellular space] + Nitrate [cytosol]
   Genes: 904773.3.2227_9.peg

132. O2 transport in via diffusion
   O2 [extracellular space] => O2 [cytosol]

133. Lead (Pb+2) ABC transporter
   ATP [cytosol] + Water [cytosol] + Lead [cytosol] => ADP [cytosol] + proton [cytosol] + Lead [extracellular space] + hydrogenphosphate [cytosol]
   Genes: SA21343_RS07035
   MetaNetX MNXR94339

134. pimelate transport via diffusion, reversible
   Pimelate [extracellular space] <=> Pimelate [cytosol]

135. phosphate transport via ABC system, EC 3.6.3.27
   ATP [cytosol] + Water [cytosol] + hydrogenphosphate [extracellular space] => ADP [cytosol] + proton [cytosol] + 2 hydrogenphosphate [cytosol]
   Genes: SA21343_RS16000 and SA21343_RS16010 and SA21343_RS16005 and SA21343_RS16015
   MetaNetX MNXR4293

136. PIt6b irreversible
   proton [extracellular space] + hydrogenphosphate [extracellular space] => proton [cytosol] + hydrogenphosphate [cytosol]
   Genes: SA21343_RS17295

137. PIt7ir
   3 Sodium [extracellular space] + hydrogenphosphate [extracellular space] => 3 Sodium [cytosol] + hydrogenphosphate [cytosol]
   Genes: SA21343_RS12170

138. Pantothenate sodium symporter
   Sodium [extracellular space] + (R)-Pantothenate [extracellular space] => Sodium [cytosol] + (R)-Pantothenate [cytosol]
   Genes: 904773.3.2169_1.peg
   MetaNetX MNXR103054

139. Diphosphate export via proton symport
   proton [cytosol] + Diphosphate [cytosol] => proton [extracellular space] + Diphosphate [extracellular space]
   Genes: SA21343_RS17295
   MetaNetX MNXR29077

140. Transport of Proline via Pat4
   L-proline [extracellular space] <=> L-proline [cytosol]
   Genes: SA21343_RS11155
   MetaNetX MNXR4457

141. L proline transport in via proton symport
   proton [extracellular space] + L-proline [extracellular space] => proton [cytosol] + L-proline [cytosol]
   Genes: SA21343_RS11155

142. Na+/Proline-L Symporter
   Sodium [extracellular space] + L-proline [extracellular space] => Sodium [cytosol] + L-proline [cytosol]
   Genes: SA21343_RS15110
   MetaNetX MNXR103197

143. Putrescine-ABC transport, EC 3.6.3.31
   ATP [cytosol] + Water [cytosol] + Putrescine [extracellular space] => ADP [cytosol] + proton [cytosol] + hydrogenphosphate [cytosol] + Putrescine [cytosol]
   Genes: unknown genes and SA21343_RS06285 and SA21343_RS06290 and unknown gene and SA21343_RS06280 and SA21343_RS06295
   MetaNetX MNXR29076

144. riboflavin transport in via proton symport reversible
   proton [extracellular space] + Riboflavin [extracellular space] <=> proton [cytosol] + Riboflavin [cytosol]
   Genes: SA21343_RS16465
   MetaNetX MNXR4624

145. Riboflavin Transport (ATP Dependent)
   ATP [cytosol] + Water [cytosol] + Riboflavin [extracellular space] => ADP [cytosol] + proton [cytosol] + hydrogenphosphate [cytosol] + Riboflavin [cytosol]
   Genes: 904773.3.2445.peg
   MetaNetX MNXR104031

146. salicin transport via PEP:Pyr PTS
   Phosphoenolpyruvate [cytosol] + Salicin [extracellular space] => Pyruvate [cytosol] + Salicin 6-phosphate [cytosol]
   Genes: unknown genes and SA21343_RS06370 and unknown gene
   MetaNetX MNXR55898

147. D sorbitol transport via PEPPyr PTS
   Phosphoenolpyruvate [cytosol] + D-glucitol [extracellular space] => Pyruvate [cytosol] + D-Sorbitol 6-phosphate [cytosol]
   Genes: unknown genes and SA21343_RS06370 and unknown gene
   MetaNetX MNXR4785

148. L-serine reversible transport via proton symport
   proton [extracellular space] + L-serine [extracellular space] <=> proton [cytosol] + L-serine [cytosol]
   Genes: SA21343_RS08080 or SA21343_RS15650
   MetaNetX MNXR104352

149. Siroheme transport via ABC system
   ATP [cytosol] + Water [cytosol] + Siroheme [extracellular space] => ADP [cytosol] + proton [cytosol] + hydrogenphosphate [cytosol] + Siroheme [cytosol]

150. sulfate transport in via proton symport
   proton [extracellular space] + sulfate [extracellular space] <=> proton [cytosol] + sulfate [cytosol]
   MetaNetX MNXR4870

151. spermidine transport via ABC system, EC 3.6.3.31
   ATP [cytosol] + Water [cytosol] + Spermidine [extracellular space] => ADP [cytosol] + proton [cytosol] + hydrogenphosphate [cytosol] + Spermidine [cytosol]
   Genes: unknown genes and SA21343_RS06285 and SA21343_RS06295 and SA21343_RS06290 and unknown gene and SA21343_RS06280
   MetaNetX MNXR29075

152. succinate transport via proton symport
   proton [extracellular space] + Succinate [extracellular space] <=> proton [cytosol] + Succinate [cytosol]
   MetaNetX MNXR4949

153. sucrose transport via PEP:Pyr PTS, EC 2.7.1.69
   Phosphoenolpyruvate [cytosol] + Sucrose [extracellular space] => Pyruvate [cytosol] + Sucrose 6-phosphate [cytosol]
   Genes: SA21343_RS06370 and unknown gene and SA21343_RS15360 and SA21343_RS15360
   MetaNetX MNXR4963

154. Thymidine Transport in via Proton Symport Reversible
   proton [extracellular space] + Thymidine [extracellular space] <=> proton [cytosol] + Thymidine [cytosol]
   Genes: SA21343_RS10895
   MetaNetX MNXR5042

155. Thymidine Transport in via Sodium Symport
   Sodium [extracellular space] + Thymidine [extracellular space] => Sodium [cytosol] + Thymidine [cytosol]
   Genes: SA21343_RS13100
   MetaNetX MNXR104819

156. thiamine transport via ABC system
   ATP [cytosol] + Water [cytosol] + Thiamin [extracellular space] => ADP [cytosol] + proton [cytosol] + hydrogenphosphate [cytosol] + Thiamin [cytosol]
   MetaNetX MNXR5051

157. Thiamine Transprot (Passive - Red Blood Cell)
   Thiamin [extracellular space] <=> Thiamin [cytosol]
   MetaNetX MNXR104831

158. Trimethylamine N-oxide transport via proton symport, reversible
   proton [extracellular space] + Trimethylamine N-oxide [extracellular space] <=> proton [cytosol] + Trimethylamine N-oxide [cytosol]

159. Trimethylamine transport via proton symport, reversible
   proton [extracellular space] + trimethylamine [extracellular space] <=> proton [cytosol] + trimethylamine [cytosol]

160. trehalose transport via PEP:Pyr PTS, EC 2.7.1.69
   Phosphoenolpyruvate [cytosol] + Trehalose [extracellular space] => Pyruvate [cytosol] + alpha,alpha-Trehalose 6-phosphate [cytosol]
   Genes: SA21343_RS04720 and SA21343_RS04720 and SA21343_RS06370 and unknown gene
   MetaNetX MNXR5126

161. uracil transport in via proton symport
   proton [extracellular space] + uracil [extracellular space] => proton [cytosol] + uracil [cytosol]
   Genes: SA21343_RS05800

162. Urea Transport via Facilitate Diffusion
   Urea [extracellular space] <=> Urea [cytosol]
   Genes: SA21343_RS10390
   MetaNetX MNXR105156

163. Uridine Transport in via Proton Symport Reversible
   proton [extracellular space] + Uridine [extracellular space] <=> proton [cytosol] + Uridine [cytosol]
   Genes: SA21343_RS10895
   MetaNetX MNXR5310

164. Uridine Transport in via Sodium Symport
   Sodium [extracellular space] + Uridine [extracellular space] => Sodium [cytosol] + Uridine [cytosol]
   Genes: SA21343_RS13100
   MetaNetX MNXR105167

165. L-valine reversible transport via proton symport
   proton [extracellular space] + L-valine [extracellular space] <=> proton [cytosol] + L-valine [cytosol]
   Genes: SA21343_RS13760 or SA21343_RS16100 or SA21343_RS13135
   MetaNetX MNXR5323

166. L-Valine Transport in via Sodium Symport
   Sodium [extracellular space] + L-valine [extracellular space] => Sodium [cytosol] + L-valine [cytosol]
   Genes: 904773.3.1773_27.peg or 904773.3.1900_27.peg or 904773.3.2371_27.peg
   MetaNetX MNXR105189

167. xanthine transport in via proton symport
   proton [extracellular space] + Xanthine [extracellular space] => proton [cytosol] + Xanthine [cytosol]
   Genes: 904773.3.143.peg

168. zinc transport via ABC system, EC 3.6.3.5
   ATP [cytosol] + Water [cytosol] + Zinc [extracellular space] => ADP [cytosol] + proton [cytosol] + hydrogenphosphate [cytosol] + Zinc [cytosol]
   Genes: unknown gene and SA21343_RS14305 and SA21343_RS14310
   MetaNetX MNXR5385

169. Major Facilitator (Mfs) Tcdb:2.A.18.6.3
   L-glutamate [extracellular space] + Sodium [extracellular space] => L-glutamate [cytosol] + Sodium [cytosol]
   Genes: SA21343_RS10670

170. Free Diffusion
   formaldehyde [extracellular space] <=> formaldehyde [cytosol]
   MetaNetX MNXR99238

171. Major Facilitator(MFS) TCDB:2.A.1.14.6
   Chloride [extracellular space] <=> Chloride [cytosol]
   MetaNetX MNXR1218

172. 7-Aminoclonazepam transport, reversible, hypothetical reaction
   7-Aminoclonazepam [extracellular space] <=> 7-Aminoclonazepam [cytosol]

173. 7-Amino Nitrozepam transport, reversible, hypothetical reaction
   7-Amino Nitrozepam [extracellular space] <=> 7-Amino Nitrozepam [cytosol]

174. Chloramphenicol transport, reversible, hypothetical reaction
   Chloramphenicol [extracellular space] <=> Chloramphenicol [cytosol]

175. Clonazepam transport, reversible, hypothetical reaction
   Clonazepam [extracellular space] <=> Clonazepam [cytosol]

176. Nitrosochloramphenicol transport, reversible, hypothetical reaction
   Nitrosochloramphenicol [extracellular space] <=> Nitrosochloramphenicol [cytosol]

177. Nitrazepam transport, reversible, hypothetical reaction
   Nitrazepam, Benzalin, Neozepam [extracellular space] <=> Nitrazepam, Benzalin, Neozepam [cytosol]

178. Adenosylcobalamin transport via ABC system
   Adenosylcobalamin [extracellular space] + ATP [cytosol] + Water [cytosol] => Adenosylcobalamin [cytosol] + ADP [cytosol] + proton [cytosol] + hydrogenphosphate [cytosol]
   Genes: 904773.3.2666_55.peg
   MetaNetX MNXR79875

179. Release of B12 by SIMPle Diffusion
   Adenosylcobalamin [cytosol] => Adenosylcobalamin [extracellular space]

180. Cob(1)alamin transport via ABC system, EC 3.6.3.33
   ATP [cytosol] + Cob(I)alamin [extracellular space] + Water [cytosol] => ADP [cytosol] + Cob(I)alamin [cytosol] + proton [cytosol] + hydrogenphosphate [cytosol]
   MetaNetX MNXR81871

181. Cobalamin secretion
   Cob(I)alamin [cytosol] => Cob(I)alamin [extracellular space]

182. Copper transport via ABC system, EC 3.6.3.4
   ATP [cytosol] + Cu2+ [extracellular space] + Water [cytosol] => ADP [cytosol] + Cu2+ [cytosol] + proton [cytosol] + hydrogenphosphate [cytosol]
   Genes: SA21343_RS07035
   MetaNetX MNXR19990

183. Copper export via ATPase, EC 3.6.3, 3.6.3.4
   ATP [cytosol] + Cu2+ [cytosol] + Water [cytosol] => ADP [cytosol] + Cu2+ [extracellular space] + proton [cytosol] + hydrogenphosphate [cytosol]
   Genes: SA21343_RS07035
   MetaNetX MNXR19990

184. H+/K+ Gastric/Non-Gastric P-ATPase And ABC ATPase, EC 3.6.3.10, 3.6.3.12
   ATP [cytosol] + Water [cytosol] + potassium [extracellular space] => ADP [cytosol] + proton [extracellular space] + potassium [cytosol] + hydrogenphosphate [cytosol]
   Genes: SA21343_RS10025 or SA21343_RS10020 or SA21343_RS10030
   MetaNetX MNXR100657

185. potassium transport via uniport reversible (facilitated diffusion)
   potassium [extracellular space] <=> potassium [cytosol]
   MetaNetX MNXR3189

186. potassium proton antiporter irreversible
   proton [extracellular space] + potassium [cytosol] => proton [cytosol] + potassium [extracellular space]
   Genes: SA21343_RS06350

187. ammonium transport out via K+ antiport
   potassium [cytosol] + Ammonium [extracellular space] => potassium [extracellular space] + Ammonium [cytosol]
   Genes: SA21343_RS16725
   MetaNetX MNXR83450

188. magnesium transport via ABC system, EC 3.6.3.2
   ATP [cytosol] + Water [cytosol] + magnesium [extracellular space] => ADP [cytosol] + proton [cytosol] + magnesium [cytosol] + hydrogenphosphate [cytosol]
   MetaNetX MNXR3513

189. magnesium transport in/out via permease (no H+)
   magnesium [cytosol] <=> magnesium [extracellular space]
   Genes: SA21343_RS10680 or SA21343_RS15355
   MetaNetX MNXR3516

190. D-ribose transport out via ABC system
   ATP [cytosol] + Water [cytosol] + D-ribose [cytosol] => ADP [cytosol] + proton [cytosol] + hydrogenphosphate [cytosol] + D-ribose [extracellular space]
   Genes: unknown genes and SA21343_RS13370 and unknown gene
   MetaNetX MNXR69860

191. D-ribose transport via ABC system, EC 3.6.3.17
   ATP [cytosol] + Water [cytosol] + D-ribose [extracellular space] => ADP [cytosol] + proton [cytosol] + hydrogenphosphate [cytosol] + D-ribose [cytosol]
   Genes: (SA21343_RS13370 and unknown genes or SA21343_RS13365
   MetaNetX MNXR69860

Subsystem: Transport, extracellular